Glycolysis / Gluconeogenesis in an organism or community that the file does not name
Subsystem of GCF_964065435.1_Pediococcus_parvulus_CIRM-BIA2501_protein_gapfilled_noO2_appliedMedium (Shinzen31/content), a genome-scale metabolic model of an organism or community that the file does not name. It holds 11 reactions and 20 genes.
The model file names no subsystems; reactions are grouped by the subsystem or pathway that their identifiers have in BiGG, VMH, KEGG or MetaCyc, so a group may be only a fragment of its pathway.

reaction | equation | compartment | EC | gene rule | PMID
2-phospho-D-glycerate hydro-lyase (phosphoenolpyruvate-forming) | 2-Phospho-D-glycerate ⇌ Phosphoenolpyruvate + H2O | cytosol | 4.2.1.11 | WP_057784285.1 | -
Ethanol:NAD+ oxidoreductase | Ethanol + NAD ⇌ Acetaldehyde + NADH + H+ | cytosol | 1.1.1.1, 1.1.1.71 | WP_068807501.1 or WP_367365218.1 or WP_260274718.1 | -
D-glyceraldehyde-3-phosphate aldose-ketose-isomerase | Glyceraldehyde3-phosphate ⇌ Glycerone-phosphate | cytosol | 5.3.1.1 | WP_057784283.1 | -
Salicin 6-phosphate glucohydrolase | Salicin-6P + H2O → beta-D-Glucose 6-phosphate + Saligenin | cytosol | 3.2.1.86 | WP_068805696.1 or WP_057784065.1 or WP_367365175.1 or WP_367365135.1 or WP_057783358.1 or WP_367365126.1 | -
beta-D-Glucose 6-phosphate ketol-isomerase | beta-D-Glucose 6-phosphate ⇌ D-fructose-6-phosphate | cytosol | 5.3.1.9 | WP_367364977.1 | -
Arbutin 6-phosphate glucohydrolase | Arbutin-6P + H2O → Quinol + beta-D-Glucose 6-phosphate | cytosol | 3.2.1.86 | WP_068805696.1 or WP_057784065.1 or WP_367365175.1 or WP_367365135.1 or WP_057783358.1 or WP_367365126.1 | -
D-Glyceraldehyde-3-phosphate:NAD+ oxidoreductase(phosphorylating) | NAD + Phosphate + Glyceraldehyde3-phosphate ⇌ NADH + H+ + 1,3-Bisphospho-D-glycerate | cytosol | 1.2.1.12, 1.2.1.59 | WP_057784279.1 or WP_260266821.1 | -
ATP:3-phospho-D-glycerate 1-phosphotransferase | ATP + 3-Phosphoglycerate ⇌ 1,3-Bisphospho-D-glycerate + ADP | cytosol | 2.7.2.3 | WP_057784281.1 | -
2-Phospho-D-glycerate 2,3-phosphomutase | 2-Phospho-D-glycerate ⇌ 3-Phosphoglycerate | cytosol | 5.4.2.1, 5.4.2.11, 5.4.2.12 | WP_057784533.1 or WP_057784028.1 | -
(S)-Lactate:NAD+ oxidoreductase | NAD + L-Lactate ⇌ NADH + Pyruvate + H+ | cytosol | 1.1.1.27 | WP_367365034.1 or WP_367364973.1 | -
ATP:pyruvate 2-O-phosphotransferase | ATP + Pyruvate → ADP + Phosphoenolpyruvate + H+ | cytosol | 2.7.1.40 | WP_260274483.1 | -

Genes: WP_057784285.1, WP_068807501.1, WP_367365218.1, WP_260274718.1, WP_057784283.1, WP_068805696.1, WP_057784065.1, WP_367365175.1, WP_367365135.1, WP_057783358.1, WP_367365126.1, WP_057784281.1, WP_057784279.1, WP_260266821.1, WP_057784533.1, WP_057784028.1, WP_367365034.1, WP_367364973.1, WP_260274483.1, WP_367364977.1